BA (cumbof/muODE): pentose phosphate pathway (oxidative branch) I
Organism: an organism or community that the file does not name
5 reactions and 3 genes.

1. D-glucose-6-phosphate:NADP+ 1-oxidoreductase, EC 1.1.1.49
   NADP + D-glucose-6-phosphate <-> H+ + NADPH + 6-phospho-D-glucono-1-5-lactone  (cytosol)
   Genes: AP009256_1_651
   KEGG R00835; MetaNetX MNXR99907

2. beta-D-Glucose-6-phosphate:NADP+ 1-oxoreductase, EC 1.1.1.49
   NADP + beta-D-Glucose 6-phosphate <-> H+ + NADPH + 6-phospho-D-glucono-1-5-lactone  (cytosol)
   Genes: AP009256_1_651
   KEGG R02736; MetaNetX MNXR99903

3. D-glucose-6-phosphate:NADP+ 1-oxidoreductase, EC 1.1.1.49
   NADP + 6-O-phosphonato-alpha-D-glucopyranose <-> H+ + NADPH + 6-phospho-D-glucono-1-5-lactone  (cytosol)
   Genes: AP009256_1_651

4. 6-Phospho-D-gluconate:NADP+ 2-oxidoreductase (decarboxylating), EC 1.1.1.44
   NADP + 6-Phospho-D-gluconate -> CO2 + NADPH + D-Ribulose5-phosphate  (cytosol)
   Genes: AP009256_1_648
   KEGG R01528; MetaNetX MNXR100389

5. rxn11040, EC 1.1.1.44
   NAD + 6-Phospho-D-gluconate -> CO2 + NADH + D-Ribulose5-phosphate  (cytosol)
   Genes: AP009256_1_206 or AP009256_1_648
   KEGG R10221; MetaNetX MNXR113581

Genes: AP009256_1_651, AP009256_1_648, AP009256_1_206